Pathway: Pentose phosphate pathway - Endosymbiont of Acanthamoeba sp. UWC8
KEGG pathway eaa00030
Organism: Endosymbiont of Acanthamoeba sp. UWC8 (Prokaryotes > Bacteria > Alphaproteobacteria > unclassified Holosporaceae)
Projected from a reference pathway through KEGG orthologs, so not all of it need apply to this organism.
Class: Metabolism > Carbohydrate metabolism

[Pentose phosphate pathway, non-oxidative phase, fructose-6P => ribose-5P (module M00007, complete in this genome)]
1) D-Fructose 6-phosphate + D-Glyceraldehyde 3-phosphate <=> D-Erythrose 4-phosphate + D-Xylulose 5-phosphate (R01067, EC 2.2.1.1). Catalysed by transketolase: I862_00795.
2) D-Erythrose 4-phosphate + D-Fructose 6-phosphate <=> Sedoheptulose 7-phosphate + D-Glyceraldehyde 3-phosphate. Sedoheptulose 7-phosphate + D-Glyceraldehyde 3-phosphate <=> D-Erythrose 4-phosphate + D-Fructose 6-phosphate (R08575, EC 2.2.1.2). Catalysed by transaldolase: I862_04960.
3) Sedoheptulose 7-phosphate + D-Glyceraldehyde 3-phosphate <=> D-Ribose 5-phosphate + D-Xylulose 5-phosphate (R01641, EC 2.2.1.1). Catalysed by transketolase: I862_00795.
4) D-Xylulose 5-phosphate <=> D-Ribulose 5-phosphate. D-Ribulose 5-phosphate <=> D-Xylulose 5-phosphate (R01529, EC 5.1.3.1). Catalysed by ribulose-phosphate 3-epimerase: I862_02645.
5) D-Ribulose 5-phosphate <=> D-Ribose 5-phosphate. D-Ribose 5-phosphate <=> D-Ribulose 5-phosphate (R01056, EC 5.3.1.6). Catalysed by ribose 5-phosphate isomerase B: I862_05950.

[Pentose phosphate pathway (Pentose phosphate cycle) (module M00004, partly present)]
1) beta-D-Glucose 6-phosphate => D-Glucono-1,5-lactone 6-phosphate. Reaction R02736 or R10907. No gene is listed for this step.
2) D-Glucono-1,5-lactone 6-phosphate => 6-Phospho-D-gluconate. Reaction R02035. No gene is listed for this step.
3) 6-Phospho-D-gluconate => D-Ribulose 5-phosphate. Reaction R01528 or R10221. No gene is listed for this step.
4) D-Ribulose 5-phosphate <=> D-Xylulose 5-phosphate. Reaction R01529 (I862_02645), as in step 4 of module M00007.
5) From the product of step 3: D-Ribulose 5-phosphate <=> D-Ribose 5-phosphate. Reaction R01056 (I862_05950), as in step 5 of module M00007.
6) D-Ribose 5-phosphate + D-Xylulose 5-phosphate <=> Sedoheptulose 7-phosphate + D-Glyceraldehyde 3-phosphate. Reaction R01641 (I862_00795), as in step 3 of module M00007.
7) Sedoheptulose 7-phosphate + D-Glyceraldehyde 3-phosphate <=> D-Erythrose 4-phosphate + D-Fructose 6-phosphate. Reaction R08575 (I862_04960), as in step 2 of module M00007.
8) D-Erythrose 4-phosphate + D-Xylulose 5-phosphate <=> D-Fructose 6-phosphate + D-Glyceraldehyde 3-phosphate. Reaction R01067 (I862_00795), as in step 1 of module M00007.
9) D-Fructose 6-phosphate <=> alpha-D-Glucose 6-phosphate. alpha-D-Glucose 6-phosphate <=> D-Fructose 6-phosphate (R13199, EC 5.3.1.9). Catalysed by glucose-6-phosphate isomerase: I862_04085.
10) alpha-D-Glucose 6-phosphate <=> beta-D-Glucose 6-phosphate (R02739, EC 5.3.1.9). Catalysed by glucose-6-phosphate isomerase: I862_04085.

[Further reactions]
  D-Fructose 1,6-bisphosphate <=> D-Glyceraldehyde 3-phosphate. D-Fructose 1,6-bisphosphate <=> Glycerone phosphate + D-Glyceraldehyde 3-phosphate (R01068, EC 4.1.2.13). Catalysed by fructose-bisphosphate aldolase, class I: I862_03435.
  D-Ribose 5-phosphate <=> 5-Phospho-alpha-D-ribose 1-diphosphate. ATP + D-Ribose 5-phosphate <=> AMP + 5-Phospho-alpha-D-ribose 1-diphosphate (R01049, EC 2.7.6.1). Catalysed by ribose-phosphate pyrophosphokinase: I862_06520.
  D-Fructose 1,6-bisphosphate => D-Fructose 6-phosphate. D-Fructose 1,6-bisphosphate + H2O <=> D-Fructose 6-phosphate + Orthophosphate (R00762, EC 3.1.3.11). Catalysed by fructose-1,6-bisphosphatase II / sedoheptulose-1,7-bisphosphatase: glpX (I862_02650).
  alpha-D-Glucose 6-phosphate <=> beta-D-Fructose 6-phosphate (R02740, EC 5.3.1.9). Catalysed by glucose-6-phosphate isomerase: I862_04085.

[Modules complete in this genome]
  PRPP biosynthesis, ribose-5P => PRPP (M00005)
  Pentose phosphate pathway, non-oxidative phase, fructose-6P => ribose-5P (M00007)
